Glyoxylate and dicarboxylate metabolism in Microcystis aeruginosa
Subsystem of Microcystis_aeruginosa_NIES-843_net_KBase_model (jackmeersman/ComputationalBiologyResearch), a genome-scale metabolic model of Microcystis aeruginosa. It holds 11 reactions and 11 genes.
The model file names no subsystems; reactions are grouped by the subsystem or pathway that their identifiers have in BiGG, VMH, KEGG or MetaCyc, so a group may be only a fragment of its pathway.

1. Glycerate NAD oxidoreductase, EC 1.1.1.60
   NAD + Glycerate ⇌ NADH + H+ + Tartronate semialdehyde  (cytosol_0)
   Genes: ((kb|g.1551.peg.5679 or kb|g.1551.peg.2572)) or ((kb|g.1551.peg.2572 or kb|g.1551.peg.5679))

2. Glycerate NADP oxidoreductase, EC 1.1.1.60
   NADP + Glycerate ⇌ NADPH + H+ + Tartronate semialdehyde  (cytosol_0)
   Genes: ((kb|g.1551.peg.5679 or kb|g.1551.peg.2572)) or ((kb|g.1551.peg.5679 or kb|g.1551.peg.2572))

3. 3 Hydroxybutanoyl CoA NADP oxidoreductase, EC 1.1.1.36
   NADP + (R)-3-Hydroxybutanoyl-CoA ⇌ NADPH + H+ + Acetoacetyl-CoA  (cytosol_0)
   Genes: ((kb|g.1551.peg.3023)) or ((kb|g.1551.peg.3023))

4. Oxalate:CoA ligase (AMP-forming), EC 6.2.1.8
   ATP + CoA + Oxalate ⇌ PPi + AMP + Oxalyl-CoA  (cytosol_0)
   Genes: kb|g.1551.peg.2888

5. 10-Formyltetrahydrofolate amidohydrolase, EC 3.5.1.10
   H2O + 10-Formyltetrahydrofolate → Formate + H+ + Tetrahydrofolate  (cytosol_0)
   Genes: kb|g.1551.peg.4737

6. Formate:NAD+ oxidoreductase, EC 1.17.1.9, 1.2.1.2
   NAD + Formate → NADH + CO2  (cytosol_0)
   Genes: kb|g.1551.peg.4540

7. glycine synthase, EC 1.4.4.2, 1.8.1.4, 2.1.2.10
   NAD + Glycine + Tetrahydrofolate ⇌ NADH + CO2 + NH3 + 5-10-Methylenetetrahydrofolate  (cytosol_0)
   Genes: kb|g.1551.peg.5079

8. L-Glutamate:ferredoxin oxidoreductase (transaminating), EC 1.4.7.1
   2 L-Glutamate + 2 Oxidizedferredoxin ⇌ 2-Oxoglutarate + L-Glutamine + 2 H+ + 2 Reducedferredoxin  (cytosol_0)
   Genes: kb|g.1551.peg.1507

9. 2 oxoglutarate glyoxylate succinaldehydetransferase decarboxylating, EC 2.2.1.5
   CO2 + 2-Hydroxy-3-oxoadipate ⇌ 2-Oxoglutarate + Glyoxalate + H+  (cytosol_0)
   Genes: kb|g.1551.peg.1171

10. 2-Phosphoglycolate phosphohydrolase, EC 3.1.3.18
   H2O + 2-Phosphoglycolate → Phosphate + Glycolate  (cytosol_0)
   Genes: kb|g.1551.peg.3291

11. Glycolate oxygen 2 oxidoreductase, EC 1.1.3.15
   O2 + Glycolate → H2O2 + Glyoxalate  (cytosol_0)
   Genes: kb|g.1551.peg.4818